# De Novo Triacylglycerol Biosynthesis TG(21:0/a-17:0/i-18:0) (SMP0035599, PW036501)

Organism: Homo sapiens
Category: Metabolite Pathway / Metabolic

## Reactions
1. NADH + Dihydroxyacetone phosphate + Hydrogen Ion => NAD + Glycerol 3-phosphate; catalysed by Glycerol-3-phosphate dehydrogenase [NAD(+)], cytoplasmic (GPD1)
2. Heneicosanoyl-CoA + Glycerol 3-phosphate => Coenzyme A + LPA(21:0/0:0); catalysed by Glycerol-3-phosphate acyltransferase 1, mitochondrial (GPAM)
3. Anteisoheptadecanoyl-CoA + LPA(21:0/0:0) => Coenzyme A + PA(21:0/a-17:0); catalysed by 1-acyl-sn-glycerol-3-phosphate acyltransferase alpha (AGPAT1)
4. Water + PA(21:0/a-17:0) => DG(21:0/a-17:0/0:0) + Phosphate; catalysed by Phosphatidate phosphatase LPIN1 (LPIN1)
5. DG(21:0/a-17:0/0:0) + Isooctadecanoyl-CoA => Coenzyme A + TG(21:0/a-17:0/i-18:0); catalysed by Diacylglycerol O-acyltransferase 1 (DGAT1)

## Linked pathways
Glycolysis via Dihydroxyacetone phosphate

## Proteins
Glycerol-3-phosphate acyltransferase 1, mitochondrial (GPAM, Q9HCL2); Glycerol-3-phosphate dehydrogenase [NAD(+)], cytoplasmic (GPD1, P21695); 1-acyl-sn-glycerol-3-phosphate acyltransferase alpha (AGPAT1, Q99943); Diacylglycerol O-acyltransferase 1 (DGAT1, O75907); Phosphatidate phosphatase LPIN1 (LPIN1, Q14693)

## Metabolites
Anteisoheptadecanoyl-CoA; Coenzyme A; DG(21:0/a-17:0/0:0); Dihydroxyacetone phosphate; Glycerol 3-phosphate; Heneicosanoyl-CoA; Hydrogen Ion; Isooctadecanoyl-CoA; LPA(21:0/0:0); NAD; NADH; PA(21:0/a-17:0); Phosphate; TG(21:0/a-17:0/i-18:0); Water

## Summary
A triglyceride (TG, triacylglycerol, TAG, or triacylglyceride) is an ester derived from glycerol and three fatty acids. Triglycerides are the main constituents of body fat in humans and other animals, as well as vegetable fat. They are also present in the blood to enable the bidirectional transference of adipose fat and blood glucose from the liver, and are a major component of human skin oils. (Wikipedia) De novo biosynthesis of triglycerides is also known as the phosphatidic acid pathway, and it is mainly associated with the liver and adipose tissue. All membrane-localized enzymes are coloured dark green in the image. First, dihydroxyacetone phosphate (or glycerone phosphate) from glycolysis is used by the cytosolic enzyme glycerol-3-phosphate dehydrogenase [NAD(+)] to synthesize sn-glycerol 3-phosphate. Second, the mitochondrial outer membrane enzyme glycerol-3-phosphate acyltransferase esterifies an acyl-group to the sn-1 position of sn-glycerol 3-phosphate to form 1-acyl-sn-glycerol 3-phosphate (lysophosphatidic acid or LPA). The next three steps are localized to the endoplasmic reticulum membrane. The enzyme 1-acyl-sn-glycerol-3-phosphate acyltransferase converts LPA into phosphatidic acid (1,2-diacyl-sn-glycerol 3-phosphate) by esterifying an acyl-group to the sn-2 position of the glycerol backbone. Next, magnesium-dependent phosphatidate phosphatase catalyzes the conversion of phosphatidic acid into diacylglycerol. Last, the enzyme diacylglycerol O-acyltransferase synthesizes triacylglycerol from diacylglycerol and a fatty acyl-CoA.

## References
PMID 18238778, PMID 21873652, PMID 16214399, PMID 8944226, PMID 24549054, PMID 7772607, PMID 14702039, PMID 17974005